Cardiolipin Biosynthesis CL(18:0/18:0/18:4(6Z,9Z,12Z,15Z)/20:3(11Z,14Z,17Z)) (SMP0212403)

Organism: Homo sapiens
Category: Metabolite Pathway / Metabolic

Description:
Cardiolipin (CL) is an important component of the inner mitochondrial membrane where it constitutes about 20% of the total lipid composition. It is essential for the optimal function of numerous enzymes that are involved in mitochondrial energy metabolism (Wikipedia). Cardiolipin biosynthesis occurs mainly in the mitochondria, but there also exists an alternative synthesis route for CDP-diacylglycerol that takes place in the endoplasmic reticulum. This second route may supplement this pathway. All membrane-localized enzymes are coloured dark green in the image. First, dihydroxyacetone phosphate (or glycerone phosphate) from glycolysis is used by the cytosolic enzyme glycerol-3-phosphate dehydrogenase [NAD(+)] to synthesize sn-glycerol 3-phosphate. Second, the mitochondrial outer membrane enzyme glycerol-3-phosphate acyltransferase esterifies an acyl-group to the sn-1 position of sn-glycerol 3-phosphate to form 1-acyl-sn-glycerol 3-phosphate (lysophosphatidic acid or LPA). Third, the enzyme 1-acyl-sn-glycerol-3-phosphate acyltransferase converts LPA into phosphatidic acid (PA or 1,2-diacyl-sn-glycerol 3-phosphate) by esterifying an acyl-group to the sn-2 position of the glycerol backbone. PA is then transferred to the inner mitochondrial membrane to continue cardiolipin synthesis. Fourth, magnesium-dependent phosphatidate cytidylyltransferase catalyzes the conversion of PA into CDP-diacylglycerol. Fifth, CDP-diacylglycerol--glycerol-3-phosphate 3-phosphatidyltransferase synthesizes phosphatidylglycerophosphate (PGP). Sixth, phosphatidylglycerophosphatase and protein-tyrosine phosphatase dephosphorylates PGP to form phosphatidylglycerol (PG). Last, cardiolipin synthase catalyzes the synthesis of cardiolipin by transferring a phosphatidyl group from a second CDP-diacylglycerol to PG. It requires a divalent metal cation cofactor.

Proteins:
Glycerol-3-phosphate dehydrogenase [NAD(+)], cytoplasmic (GPD1, P21695); 1-Acyl-sn-glycerol-3-phosphate acyltransferase epsilon (AGPAT5, Q9NUQ2); Phosphatidate cytidylyltransferase 2 (CDS2, O95674); CDP-diacylglycerol--glycerol-3-phosphate 3-phosphatidyltransferase, mitochondrial (PGS1, Q32NB8); Phosphatidylglycerophosphatase and protein-tyrosine phosphatase 1 (PTPMT1, Q8WUK0); Cardiolipin synthase (CRLS1, Q9UJA2); Glycerol-3-phosphate acyltransferase

Genes in the diagram:
GPAM

Metabolites:
CDP-DG(18:0/18:0); Coenzyme A; Cytidine monophosphate; Cytidine triphosphate; Dihydroxyacetone phosphate; Glycerol 3-phosphate; Heptadecanoyl-CoA; Hydrogen Ion; LysoPA(18:0/0:0); NAD; NADH; PA(18:0/18:0); PG(16:0/16:0); PGP(18:0/18:0); Phosphate; Pyrophosphate; Stearoyl-CoA; Water

Reactions among these elements:
1. Dihydroxyacetone phosphate + NADH => Glycerol 3-phosphate + NAD; catalysed by Glycerol-3-phosphate dehydrogenase [NAD(+)], cytoplasmic (GPD1)
2. Stearoyl-CoA + Glycerol 3-phosphate => Coenzyme A + LysoPA(18:0/0:0); catalysed by Glycerol-3-phosphate acyltransferase (GPAM), glycerol-3-phosphate acyltransferase
3. LysoPA(18:0/0:0) + Stearoyl-CoA => PA(18:0/18:0) + Coenzyme A; catalysed by 1-Acyl-sn-glycerol-3-phosphate acyltransferase epsilon (AGPAT5)
4. Cytidine triphosphate + PA(18:0/18:0) => Pyrophosphate + CDP-DG(18:0/18:0); catalysed by Phosphatidate cytidylyltransferase 2 (CDS2)
5. CDP-DG(18:0/18:0) + Glycerol 3-phosphate => PGP(18:0/18:0) + Cytidine monophosphate; catalysed by CDP-diacylglycerol--glycerol-3-phosphate 3-phosphatidyltransferase, mitochondrial (PGS1)

References:
PMID 16678169, PMID 21173190, PMID 22409430, PMID 16460752, PMID 24549054, PMID 7772607, PMID 14702039, PMID 17974005